A KEGG organism pathway
Organism: Microbacterium sp. CGR1 (Prokaryotes > Bacteria > Actinomycetota > Microbacterium)
Genes are placed on KEGG's reference pathway by orthology. The organism may not use every step.

## Reaction sequence 1 (genes listed for only part of it)
1) Phenylacetic acid => Phenylacetyl-CoA. ATP + Phenylacetic acid + CoA <=> AMP + Diphosphate + Phenylacetyl-CoA (R02539, EC 6.2.1.30). Catalysed by phenylacetate-CoA ligase: AKG07_00235.
2) Phenylacetyl-CoA => 2-(1,2-Epoxy-1,2-dihydrophenyl)acetyl-CoA. Phenylacetyl-CoA + Oxygen + NADPH + H+ <=> 2-(1,2-Epoxy-1,2-dihydrophenyl)acetyl-CoA + H2O + NADP+ (R09838, EC 1.14.13.149). Catalysed by ring-1,2-phenylacetyl-CoA epoxidase subunit PaaA: AKG07_00220; ring-1,2-phenylacetyl-CoA epoxidase subunit PaaB: AKG07_00215; ring-1,2-phenylacetyl-CoA epoxidase subunit PaaC: AKG07_00210; ring-1,2-phenylacetyl-CoA epoxidase subunit PaaD: AKG07_00205; ring-1,2-phenylacetyl-CoA epoxidase subunit PaaE: AKG07_00200.
3) 2-(1,2-Epoxy-1,2-dihydrophenyl)acetyl-CoA <=> 2-Oxepin-2(3H)-ylideneacetyl-CoA (R09837, EC 5.3.3.18). Catalysed by 2-(1,2-epoxy-1,2-dihydrophenyl)acetyl-CoA isomerase: AKG07_16785.
4) 2-Oxepin-2(3H)-ylideneacetyl-CoA => 3-Oxo-5,6-dehydrosuberyl-CoA semialdehyde. 2-Oxepin-2(3H)-ylideneacetyl-CoA + H2O <=> 3-Oxo-5,6-dehydrosuberyl-CoA semialdehyde (R09836, EC 3.3.2.12). Catalysed by oxepin-CoA hydrolase / 3-oxo-5,6-dehydrosuberyl-CoA semialdehyde dehydrogenase: AKG07_00245.
5) 3-Oxo-5,6-dehydrosuberyl-CoA semialdehyde => 3-Oxo-5,6-dehydrosuberyl-CoA. 3-Oxo-5,6-dehydrosuberyl-CoA semialdehyde + NADP+ + H2O <=> 3-Oxo-5,6-dehydrosuberyl-CoA + NADPH + H+ (R09820, EC 1.2.1.91). Catalysed by oxepin-CoA hydrolase / 3-oxo-5,6-dehydrosuberyl-CoA semialdehyde dehydrogenase: AKG07_00245.
6) 3-Oxo-5,6-dehydrosuberyl-CoA => 5-Carboxy-2-pentenoyl-CoA. 3-Oxo-5,6-dehydrosuberyl-CoA + CoA <=> 5-Carboxy-2-pentenoyl-CoA + Acetyl-CoA (R09839, EC 2.3.1.223). Catalysed by 2-(1,2-epoxy-1,2-dihydrophenyl)acetyl-CoA isomerase: AKG07_16785.
7) 5-Carboxy-2-pentenoyl-CoA => (3S)-3-Hydroxyadipyl-CoA. 5-Carboxy-2-pentenoyl-CoA + H2O <=> (3S)-3-Hydroxyadipyl-CoA (R06942, EC 4.2.1.17). Catalysed by enoyl-CoA hydratase: AKG07_10590.
8) (3S)-3-Hydroxyadipyl-CoA => 3-Oxoadipyl-CoA. (3S)-3-Hydroxyadipyl-CoA + NAD+ <=> 3-Oxoadipyl-CoA + NADH + H+ (R06941, EC 1.1.1.157). Catalysed by 3-hydroxybutyryl-CoA dehydrogenase: AKG07_00250, AKG07_02870.
9) 3-Oxoadipyl-CoA => Succinyl-CoA. Reaction R00829. No gene is listed for this step.

## Further reactions
trans-Cinnamate => cis-3-(3-Carboxyethenyl)-3,5-cyclohexadiene-1,2-diol. trans-Cinnamate + Oxygen + NADH + H+ <=> cis-3-(3-Carboxyethenyl)-3,5-cyclohexadiene-1,2-diol + NAD+ (R06783, EC 1.14.12.19). Catalysed by 3-phenylpropionate/trans-cinnamate dioxygenase ferredoxin component: AKG07_05245.
Phenylpropanoate => cis-3-(Carboxy-ethyl)-3,5-cyclo-hexadiene-1,2-diol. Phenylpropanoate + Oxygen + NADH + H+ <=> cis-3-(Carboxy-ethyl)-3,5-cyclo-hexadiene-1,2-diol + NAD+ (R06782, EC 1.14.12.19). Catalysed by 3-phenylpropionate/trans-cinnamate dioxygenase ferredoxin component: AKG07_05245.
Phenylacetyl-CoA => Phenylacetic acid. Phenylacetyl-CoA + H2O <=> Phenylacetic acid + CoA (R09840, EC 3.1.2.-). Catalysed by acyl-CoA thioesterase: AKG07_00240.
Phenylpyruvate <=> L-Phenylalanine. L-Phenylalanine + 2-Oxoglutarate <=> Phenylpyruvate + L-Glutamate (R00694, EC 2.6.1.1, 2.6.1.9). Catalysed by aspartate aminotransferase: AKG07_08430; histidinol-phosphate aminotransferase: AKG07_06660, AKG07_12075.
2-Phenylacetamide => Phenylacetic acid. 2-Phenylacetamide + H2O <=> Phenylacetic acid + Ammonia (R02540, EC 3.5.1.4). Catalysed by amidase: AKG07_09280.
Phenethylamine <=> Phenylacetaldehyde. Phenethylamine + Oxygen + H2O <=> Phenylacetaldehyde + Ammonia + Hydrogen peroxide (R02613, EC 1.4.3.21). Catalysed by primary-amine oxidase: AKG07_00430.

Name of this pathway: Phenylalanine metabolism - Microbacterium sp. CGR1
KEGG pathway mim00360
Class: Metabolism > Amino acid metabolism
